One subsystem of Fig3A_workspace (cristalzucsd/Achromobacter_xylosoxidans), a genome-scale metabolic model of Achromobacter: 31 reactions and 77 genes.

- Glycerol 3-phosphate + Ubiquinone-8 => Dihydroxyacetone phosphate + Ubiquinol-8 in the cytosol. Glycerol-3-phosphate dehydrogenase (ubiquinone-8), encoded by 222.273.peg.3334 or 222.273.peg.3902.
- H+ + Oxidized thioredoxin + Nicotinamide adenine dinucleotide phosphate - reduced => Nicotinamide adenine dinucleotide phosphate + Reduced thioredoxin in the cytosol. Thioredoxin reductase (NADPH) (EC 1.6.4.5, 1.8.1.9), encoded by 222.273.peg.413 or 222.273.peg.1189 or 222.273.peg.3318 or 222.273.peg.3283.
- Nicotinamide adenine dinucleotide + Nicotinamide adenine dinucleotide phosphate - reduced => Nicotinamide adenine dinucleotide phosphate + Nicotinamide adenine dinucleotide - reduced in the cytosol. NAD transhydrogenase (EC 1.6.1.1, 1.6.1.2, 1.6.1.3), encoded by 222.273.peg.1749 and 222.273.peg.1750 and 222.273.peg.1751.
- 5 H+ + 3 Nicotinamide adenine dinucleotide - reduced + Nitrite => 3 Nicotinamide adenine dinucleotide + Ammonium + 2 H2O in the cytosol. Nitrite Reductase (NADH) (EC 1.7.1.15, 1.7.1.4), encoded by 222.273.peg.5166 and 222.273.peg.5167.
- H+ + Ubiquinone-8 + Nicotinamide adenine dinucleotide - reduced => Nicotinamide adenine dinucleotide + Ubiquinol-8 in the cytosol. NADH dehydrogenase (ubiquinone-8 ), encoded by 222.273.peg.5290 or (222.273.peg.1319 and 222.273.peg.1320 and 222.273.peg.1321 and 222.273.peg.1322 and 222.273.peg.1323 and 222.273.peg.1324 and 222.273.peg.1325 and 222.273.peg.1326 and 222.273.peg.1327 and 222.273.peg.1328 and 222.273.peg.1329 and 222.273.peg.1330 and 222.273.peg.1331).
- 2 H+ [periplasm] + Nicotinamide adenine dinucleotide phosphate [cytosol] + Nicotinamide adenine dinucleotide - reduced [cytosol] => 2 H+ [cytosol] + Nicotinamide adenine dinucleotide [cytosol] + Nicotinamide adenine dinucleotide phosphate - reduced [cytosol]. NAD(P) transhydrogenase (periplasm) (EC 1.6.1.1), encoded by 222.273.peg.1749 and 222.273.peg.1751.
- 4 H+ [periplasm] + ADP [cytosol] + Phosphate [cytosol] <=> 3 H+ [cytosol] + ATP [cytosol] + H2O [cytosol]. ATP synthase (four protons for one ATP) (periplasm) (EC 3.6.3.14), encoded by (222.273.peg.426 and 222.273.peg.426 and 222.273.peg.426) and 222.273.peg.429 and 222.273.peg.430 and 222.273.peg.430 and (222.273.peg.432 or 222.273.peg.433) and 222.273.peg.434.
- H2O [periplasm] + D-Glucose [periplasm] + Ubiquinone-8 [cytosol] => H+ [periplasm] + D-Gluconate [periplasm] + Ubiquinol-8 [cytosol]. Glucose dehydrogenase (ubiquinone-8 as acceptor) (periplasm), encoded by 222.273.peg.3139.
- 2 H+ [cytosol] + 0.5 O2 [cytosol] + Ubiquinol-8 [cytosol] => 2 H+ [periplasm] + H2O [cytosol] + Ubiquinone-8 [cytosol]. Cytochrome oxidase bd (ubiquinol-8: 2 protons) (periplasm), encoded by (222.273.peg.1084 or 222.273.peg.5421 or 222.273.peg.5738) and (222.273.peg.1085 or 222.273.peg.5422 or 222.273.peg.5737) and 222.273.peg.5736.
- Ubiquinone-8 + L-Lactate => Ubiquinol-8 + Pyruvate in the cytosol. L-Lactate dehydrogenase (ubiquinone) (EC 1.1.2.3), encoded by 222.273.peg.20 or 222.273.peg.2358 or 222.273.peg.3125 or 222.273.peg.3723 or 222.273.peg.5551 or 222.273.peg.5767.
- H2O + Ubiquinone-8 + Pyruvate => Acetate + Ubiquinol-8 + CO2 in the cytosol. Pyruvate oxidase, encoded by 222.273.peg.5201.
- H+ + Ubiquinone-8 + Nicotinamide adenine dinucleotide phosphate - reduced => Ubiquinol-8 + Nicotinamide adenine dinucleotide phosphate in the cytosol. NADPH Quinone Reductase (Ubiquinone-8), encoded by 222.273.peg.1329 or 222.273.peg.3300 or 222.273.peg.1331 or 222.273.peg.1330.
- ATP + Diphosphate => Inorganic triphosphate + ADP in the cytosol. Polyphosphate kinase, encoded by 222.273.peg.4762.
- Phosphate + ATP => ADP + Diphosphate in the cytosol. Polyphosphate kinase, encoded by 222.273.peg.4762.
- Ubiquinone-8 + D-Lactate => Ubiquinol-8 + Pyruvate in the cytosol. D-lactate dehydrogenase, encoded by 222.273.peg.5349.
- 2 O2 + Ubiquinol-8 => 2 H+ + 2 Superoxide anion + Ubiquinone-8 in the cytosol. Quinol monooxygenase (Ubiquinol-8), no gene assigned.
- 2 H+ [cytosol] + Ubiquinone-8 [cytosol] + Hydrogen [cytosol] => 2 H+ [periplasm] + Ubiquinol-8 [cytosol]. Hydrogenase (ubiquinone-8: 2 protons) (periplasm), encoded by 222.273.peg.1319 or 222.273.peg.1319.
- 4 H+ [cytosol] + 0.5 O2 [cytosol] + Ubiquinol-8 [cytosol] => 4 H+ [periplasm] + H2O [cytosol] + Ubiquinone-8 [cytosol]. Cytochrome oxidase bo3 (ubiquinol-8: 4 protons) (periplasm), encoded by (222.273.peg.5070 or 222.273.peg.5143) and (222.273.peg.5068 or 222.273.peg.5069 or 222.273.peg.5142) and (222.273.peg.5071 or 222.273.peg.5144) and (222.273.peg.5145 or 222.273.peg.5072).
- Ubiquinone-8 + Succinate => Ubiquinol-8 + Fumarate in the cytosol. Succinate dehydrogenase (irreversible), encoded by 222.273.peg.1484 and 222.273.peg.1485 and 222.273.peg.1482 and 222.273.peg.1483 and 222.273.peg.1486 and 222.273.peg.5623.
- 4 H+ [cytosol] + Ubiquinone-8 [cytosol] + Nicotinamide adenine dinucleotide - reduced [cytosol] => 3 H+ [periplasm] + Nicotinamide adenine dinucleotide [cytosol] + Ubiquinol-8 [cytosol]. NADH dehydrogenase (ubiquinone-8 & 3 protons) (periplasm) (EC 1.6.5.3), encoded by 222.273.peg.1441.
- Crotonobetaine + ATP + Coenzyme A => ADP + Phosphate + Crotonobetainyl-CoA in the cytosol. Crotonobetaine-CoA Ligase, encoded by 222.273.peg.2869.
- L-Carnitinyl-CoA <=> H2O + Crotonobetainyl-CoA in the cytosol. Carnityl-CoA dehydratse (EC 4.2.1.149), encoded by 222.273.peg.966.
- ATP + D-Carnitine + Coenzyme A => ADP + Phosphate + D-carnitinyl-CoA in the cytosol. D-Carnitine-CoA Ligase, encoded by 222.273.peg.2869.
- L-Carnitinyl-CoA <=> D-carnitinyl-CoA in the cytosol. Carnitine-CoA racemase (EC 5.1.1), encoded by 222.273.peg.966.
- ATP + L-Carnitine + Coenzyme A => ADP + Phosphate + L-Carnitinyl-CoA in the cytosol. Carnitine-CoA Ligase, encoded by 222.273.peg.2869.
- 2 H+ [cytosol] + Formate [periplasm] + Ubiquinone-8 [cytosol] => H+ [periplasm] + Ubiquinol-8 [cytosol] + CO2 [periplasm]. Formate dehydrogenase (quinone-8) (periplasm), encoded by 222.273.peg.375 and (222.273.peg.376 or 222.273.peg.377) and 222.273.peg.378.
- Glycerol 3-phosphate + 2-Demethylmenaquinone 8 => Dihydroxyacetone phosphate + 2-Demethylmenaquinol 8 in the cytosol. Glycerol-3-phosphate dehydrogenase (demethylmenaquinone-8) (EC 1.1.99.5), encoded by 222.273.peg.5726.
- 2-Demethylmenaquinol 8 + Dimethyl sulfoxide => 2-Demethylmenaquinone 8 + H2O + Dimethyl sulfide in the cytosol. Dimethyl sulfoxide reductase (Demethylmenaquinol 8), encoded by 222.273.peg.2389 and 222.273.peg.2390 and 222.273.peg.2391.
- 2 H+ [cytosol] + 2-Demethylmenaquinone 8 [cytosol] + Hydrogen [cytosol] => 2 H+ [periplasm] + 2-Demethylmenaquinol 8 [cytosol]. Hydrogenase (Demethylmenaquinone-8: 2 protons) (periplasm) (EC 1.18.99.1), encoded by 222.273.peg.2389.
- H+ [periplasm] + Trimethylamine N-oxide [periplasm] + 2-Demethylmenaquinol 8 [cytosol] => H2O [periplasm] + Trimethylamine [periplasm] + 2-Demethylmenaquinone 8 [cytosol]. Trimethylamine N-oxide reductase (demethylmenaquinol 8) (periplasm), encoded by 222.273.peg.2387 and 222.273.peg.2386.
- Dimethyl sulfoxide [periplasm] + 2-Demethylmenaquinol 8 [cytosol] => H2O [periplasm] + Dimethyl sulfide [periplasm] + 2-Demethylmenaquinone 8 [cytosol]. Dimethyl sulfoxide reductase (Demethylmenaquinol 8) (periplasm), encoded by 222.273.peg.2386 and 222.273.peg.2387.

Genes: 222.273.peg.3334, 222.273.peg.3902, 222.273.peg.5201, 222.273.peg.5726, 222.273.peg.966, 222.273.peg.413, 222.273.peg.1189, 222.273.peg.3318, 222.273.peg.3283, 222.273.peg.1749, 222.273.peg.1750, 222.273.peg.1751, 222.273.peg.5166, 222.273.peg.5167, 222.273.peg.5290, 222.273.peg.1319, 222.273.peg.1320, 222.273.peg.1321, 222.273.peg.1322, 222.273.peg.1323, 222.273.peg.1324, 222.273.peg.1325, 222.273.peg.1326, 222.273.peg.1327, 222.273.peg.1328, 222.273.peg.1329, 222.273.peg.1330, 222.273.peg.1331, 222.273.peg.2389, 222.273.peg.2390, 222.273.peg.2391, 222.273.peg.2387, 222.273.peg.2386, 222.273.peg.426, 222.273.peg.429, 222.273.peg.430, 222.273.peg.432, 222.273.peg.433, 222.273.peg.434, 222.273.peg.3139, 222.273.peg.1084, 222.273.peg.5421, 222.273.peg.5738, 222.273.peg.1085, 222.273.peg.5422, 222.273.peg.5737, 222.273.peg.5736, 222.273.peg.20, 222.273.peg.2358, 222.273.peg.3125, 222.273.peg.3723, 222.273.peg.5551, 222.273.peg.5767, 222.273.peg.3300, 222.273.peg.4762, 222.273.peg.5349, 222.273.peg.5070, 222.273.peg.5143, 222.273.peg.5068, 222.273.peg.5069, 222.273.peg.5142, 222.273.peg.5071, 222.273.peg.5144, 222.273.peg.5145, 222.273.peg.5072, 222.273.peg.1484, 222.273.peg.1485, 222.273.peg.1482, 222.273.peg.1483, 222.273.peg.1486, 222.273.peg.5623, 222.273.peg.1441, 222.273.peg.2869, 222.273.peg.375, 222.273.peg.376, 222.273.peg.377, 222.273.peg.378

Subsystem: Oxidative Phosphorylation